One subsystem of reduced_model_ZeLa_P2_Bio146 (LewisLabUCSD/iCHO3K), a genome-scale metabolic model of an organism or community that the file does not name: 1343 reactions and 131 genes (part 1 of 7).

1. 3-hydroxyacyl-CoA dehydratase (n-C10:0)
   (s)-3-hydroxydecanoyl-coa ⇌ h2o + trans-dec-2-enoyl-coa  (mitochondrion)
   Genes: Ehhadh or Echs1

2. Trans-Dec-2-Enoyl Coenzyme A Reductase
   NADP+ + decanoyl-coa (n-c10:0coa) ⇌ H+ + NADPH + trans-dec-2-enoyl-coa  (mitochondrion)
   Genes: Pecr or Mecr

3. 3-hydroxyacyl-CoA dehydratase (n-3,C10:2)
   h2o + 2-trans-7-cis-decadienoyl-coa ⇌ (S)-3-hydroxy-(7Z)-decanoyl-CoA  (mitochondrion)
   Genes: Hadha

4. 3-hydroxyacyl-CoA dehydrogenase (n-3,C10:2)
   NAD+ + (S)-3-hydroxy-(7Z)-decanoyl-CoA → H+ + NADH + (S)-3-oxo-(7Z)-decanoyl-CoA  (mitochondrion)
   Genes: Hadha

5. acetyl-CoA C-acyltransferase (n-3,C10:2)
   CoA + (S)-3-oxo-(7Z)-decanoyl-CoA → acetyl-coa + 5-octenoyl coenzyme a  (mitochondrion)
   Genes: Acaa2 or Hadhb

6. acetyl-CoA C-acyltransferase (n-7,C14:1)
   CoA + 3-oxomyrist-7-enoyl coenzyme a ⇌ acetyl-coa + (5z)-dodecenoyl-coa  (mitochondrion)
   Genes: Acaa2 or Hadhb

7. acetyl-CoA C-acyltransferase (n-9,C18:1)
   CoA + 3-ketopalmitoleoyl-CoA ⇌ acetyl-coa + cis-7-tetradecenoyl-CoA  (mitochondrion)
   Genes: Acaa2 or Hadhb

8. Acetyl Coenzyme A C-Acyltransferase
   acetyl-coa + 4z,7z,10z-hexadecatrienoyl coenzyme a ⇌ CoA + 3-oxo-(6Z,9Z,12Z,15Z)-ocatadecatetraenoyl-CoA  (mitochondrion)
   Genes: Acaa2

9. acetyl-CoA C-acyltransferase (n-6,C18:3)
   CoA + 3-oxo-(6Z,9Z,12Z,15Z)-ocatadecatetraenoyl-CoA → acetyl-coa + 4z,7z,10z-hexadecatrienoyl coenzyme a  (mitochondrion)
   Genes: Acaa2 or Hadhb

10. acyl-CoA dehydrogenase (n-6,C16:3)
   FAD + 4z,7z,10z-hexadecatrienoyl coenzyme a → FADH2 + (2Z,4Z,7Z,10Z)-hexadecatetraenoyl-CoA  (mitochondrion)
   Genes: Acadl or Acadvl or Acad9

11. 2,4 Dienoyl-CoA reductase (n-6,C16:3)
   H+ + NADPH + (2Z,4Z,7Z,10Z)-hexadecatetraenoyl-CoA ⇌ NADP+ + 3z,7z,10z-hexadecatrienoyl coenzyme a  (mitochondrion)
   Genes: Decr1

12. Dodecenoyl-CoA isomerase (n-6,C16:3)
   trans,cis,cis-2,7,10-hexadecatrienoyl-coa ⇌ 3z,7z,10z-hexadecatrienoyl coenzyme a  (mitochondrion)
   Genes: Eci2 or Eci1

13. 2, 4-Dienoyl Coenzyme A Reductase (NADPH)
   H+ + NADPH + (2E,4Z,7Z,10Z)-hexadecatetraenoyl-CoA ⇌ NADP+ + 3z,7z,10z-hexadecatrienoyl coenzyme a  (mitochondrion)
   Genes: Decr1 or Decr2

14. Fatty Acid Beta Oxidation (C16:4->C16:3), Mitochondrial
   H+ + NADPH + (2Z,4Z,7Z,10Z)-hexadecatetraenoyl-CoA → NADP+ + 3,7,10-hexadecatrienoyl coenzyme a  (mitochondrion)
   Genes: Decr1

15. Isomerization (C16:3), Mitochondrial
   3,7,10-hexadecatrienoyl coenzyme a → 2,7,10-hexadecatrienoyl coenzyme a  (mitochondrion)
   Genes: Eci1

16. Fatty Acid Beta Oxidation (C16:3->C14:2), Mitochondrial
   h2o + CoA + NAD+ + 2,7,10-hexadecatrienoyl coenzyme a → acetyl-coa + H+ + NADH + cis,cis-myristo-5,8-dienoyl coenzyme a  (mitochondrion)
   Genes: Hadha and Hadhb

17. Acetyl Coenzyme A C-Acyltransferase
   CoA + 3-oxo-cis-8-tetradecenoyl coenzyme a ⇌ acetyl-coa + cis-6-dodecenoyl coenzyme a  (mitochondrion)
   Genes: Acaa2 or Hadhb or Scp2

18. Acyl Coenzyme A Oxidase
   o2 + cis-6-dodecenoyl coenzyme a → hydrogen peroxide + (2-trans,6-cis)-dodeca-2,6-dienoyl-CoA  (mitochondrion)
   Genes: Acox1

19. Dodecenoyl-CoA isomerase (n-6,C14:2)
   (2-trans,6-cis)-dodeca-2,6-dienoyl-CoA ⇌ cis,cis-3,6-dodecadienoyl coenzyme a  (mitochondrion)
   Genes: Eci2 or Eci1

20. Isomerization (C12:2), Mitochondrial
   cis,cis-3,6-dodecadienoyl coenzyme a → 2,6-dodecadienoyl coenzyme a  (mitochondrion)
   Genes: Eci1

21. Fatty Acid Beta Oxidation (C12:2->C10:1), Mitochondrial
   h2o + CoA + NAD+ + 2,6-dodecadienoyl coenzyme a → acetyl-coa + H+ + NADH + 4-cis-decenoyl-coa (c10:1 fatty acyl-coa, derived from c18:2)  (mitochondrion)
   Genes: (Echs1 or Hadh) and Hadha and (Acaa2 or Hadhb)

22. Acetyl Coenzyme A C-Acyltransferase
   CoA + 3-oxo-4(r),8-dimethyl-nonanoyl-coa ⇌ acetyl-coa + 2(r),6-dimethyl-heptanoyl coenzyme a  (mitochondrion)
   Genes: Acaa2 or Hadhb or Scp2

23. Alpha-Methylacyl Coenzyme A Racemase
   2(s),6-dimethyl-heptanoyl coenzyme a ⇌ 2(r),6-dimethyl-heptanoyl coenzyme a  (mitochondrion)
   Genes: LOC100758278

24. Acetyl Coenzyme A C-Acyltransferase
   CoA + 3-oxo-4-methyl-pentanoyl coenzyme a ⇌ acetyl-coa + isobutyryl-coa  (mitochondrion)
   Genes: Acaa2 or Hadhb or Scp2

25. Beta oxidation of fatty acid
   h2o + CoA + NAD+ + NADPH + FAD + 4-cis-decenoyl-coa (c10:1 fatty acyl-coa, derived from c18:2) → acetyl-coa + NADH + NADP+ + FADH2 + octanoyl-coa (n-c8:0coa)  (mitochondrion)
   Genes: Acadm or Acadl or (Acadvl and Hadha and Hadhb and Decr1 and Eci1) or LOC100773350 or Eci2

26. Trans-2-enoyl-CoA reductase (NADPH) (C8:0), EC 1.3.1.38, 1.3.1.8
   H+ + NADPH + (2e)-octenoyl coenzyme a ⇌ NADP+ + octanoyl-coa (n-c8:0coa)  (mitochondrion)
   Genes: Mecr

27. mitochondrial acyl-CoA thioesterase (C8:0)
   h2o + octanoyl-coa (n-c8:0coa) → CoA + H+ + octanoate (n-c8:0)  (mitochondrion)
   Genes: Acot7 or Them4 or Acot13

28. fatty-acid--CoA ligase (n-C8:0), mitochondrial
   CoA + atp c10h12n5o13p3 + octanoate (n-c8:0) → amp c10h12n5o7p + diphosphate + octanoyl-coa (n-c8:0coa)  (mitochondrion)
   Genes: LOC100767739 or LOC100767354 or Acsm3 or Acsf2

29. Fatty Acid Beta Oxidation (C8->C6), Mitochondrial
   h2o + CoA + NAD+ + FAD + octanoyl-coa (n-c8:0coa) → acetyl-coa + H+ + NADH + FADH2 + hexanoyl-coa (n-c6:0coa)  (mitochondrion)
   Genes: Acadm and Echs1 and Hadh and Acaa2

30. Transport of Hexanoyl Coenzyme A (N-C6:0CoA) from Mitochondria into Cytosol
   hexanoyl-coa (n-c6:0coa) [mitochondrion] → hexanoyl coenzyme a (n-c6:0coenzyme a) [cytosol]
   Genes: Dbi

31. Production of Hexanoylcarnitine
   hexanoyl coenzyme a (n-c6:0coenzyme a) + l-carnitine ⇌ CoA + hexanoyl carnitine  (cytosol)
   Genes: Cpt1a or Cpt1b or Cpt1c

32. acyl-CoA dehydrogenase (n-C6:0)
   FAD + hexanoyl-coa (n-c6:0coa) → FADH2 + trans-hex-2-enoyl-coa  (mitochondrion)
   Genes: Acads or Acadm or Acadsb or Acadl

33. 3-hydroxyacyl-CoA dehydratase (n-C6:0)
   h2o + trans-hex-2-enoyl-coa ⇌ (S)-3-Hydroxyhexanoyl-CoA  (mitochondrion)
   Genes: Hadha

34. 3-hydroxyacyl-CoA dehydrogenase (n-C6:0)
   NAD+ + (S)-3-Hydroxyhexanoyl-CoA → H+ + NADH + 3-oxohexanoyl-coa  (mitochondrion)
   Genes: Hadha or Ehhadh or Hadh or Hsd17b10 or Hadhb

35. acetyl-CoA C-acyltransferase (n-C6:0)
   CoA + 3-oxohexanoyl-coa → acetyl-coa + butanoyl-coa  (mitochondrion)
   Genes: Acaa2 or Hadhb or Scp2

36. Facilitated diffusion
   l-carnitine [cytosol] + butanoyl-coa [mitochondrion] → l-carnitine [mitochondrion] + butanoyl-coa [cytosol]

37. Carboxylic Acid:Coa Ligase (AMP-Forming)
   atp c10h12n5o13p3 + CoA + butyrate (n-c4:0) ⇌ amp c10h12n5o7p + diphosphate + butanoyl-coa  (cytosol)
   Genes: Acsm3 or LOC100767739 or LOC100755162

38. Carnitine O-Acetyltransferase
   CoA + tetradecanoylcarnitine ⇌ l-carnitine + tetradecanoyl-coa (n-c14:0coa)  (mitochondrion)
   Genes: Crat or Cpt2

39. (9Z)-hexadecenoyl-l-carnitine:carnitine antiport (Cytosol to mitochondira)
   l-carnitine [mitochondrion] + Hexadecenoyl carnitine [cytosol] ⇌ l-carnitine [cytosol] + Hexadecenoyl carnitine [mitochondrion]

40. carnitine O-palmitoyltransferase
   adrenyl coenzyme a + l-carnitine ⇌ CoA + Docosa-4,7,10,13,16-pentaenoyl carnitine  (cytosol)
   Genes: Cpt1c or Cpt1b or Cpt1a

41. transport into the mitochondria (carnitine)
   Docosa-4,7,10,13,16-pentaenoyl carnitine [cytosol] → Docosa-4,7,10,13,16-pentaenoyl carnitine [mitochondrion]
   Genes: Slc25a20

42. carnitine transferase
   CoA + Docosa-4,7,10,13,16-pentaenoyl carnitine → l-carnitine + adrenyl coenzyme a  (mitochondrion)
   Genes: Cpt2

43. acyl-CoA dehydrogenase (n-6,C22:4)
   FAD + adrenyl coenzyme a → FADH2 + 2e,7z,10z,13z,16z-docosapentaenoyl-coa  (mitochondrion)
   Genes: Acadvl

44. 3-hydroxyacyl-CoA dehydratase (n-6,C22:4)
   h2o + 2e,7z,10z,13z,16z-docosapentaenoyl-coa ⇌ 3(s)-hydroxy-cis-15-tetracosaenoyl-coa  (mitochondrion)
   Genes: Hadha

45. 3-hydroxyacyl-CoA dehydrogenase (n-6,C22:4)
   NAD+ + 3(s)-hydroxy-cis-15-tetracosaenoyl-coa → H+ + NADH + 3-oxo-cis-15-tetracosaenoyl-coa  (mitochondrion)
   Genes: Hadha

46. acetyl-CoA C-acyltransferase (n-6,C22:4)
   CoA + 3-oxo-cis-15-tetracosaenoyl-coa → acetyl-coa + c20:4-coa  (mitochondrion)
   Genes: Acaa2 or Hadhb

47. acyl-CoA dehydrogenase (n-6,C20:4)
   FAD + c20:4-coa → FADH2 + 2-trans-cis,cis,cis,cis-4,8,11,14-eicosapentaenoyl-coa  (mitochondrion)
   Genes: Acadvl

48. 3-hydroxyacyl-CoA dehydratase (n-6,C20:4)
   h2o + 2-trans-cis,cis,cis,cis-4,8,11,14-eicosapentaenoyl-coa ⇌ (S)-3-hyroxy-(5Z,8Z,11Z,14Z)-eicosatetraenoyl-CoA  (mitochondrion)
   Genes: Hadha

49. 3-hydroxyacyl-CoA dehydrogenase (n-6,C20:4)
   NAD+ + (S)-3-hyroxy-(5Z,8Z,11Z,14Z)-eicosatetraenoyl-CoA → H+ + NADH + 3-oxo-(5Z,8Z,11Z,14Z)-eicosatetraenoyl-CoA  (mitochondrion)
   Genes: Hadha

50. acetyl-CoA C-acyltransferase (n-6,C20:4)
   CoA + 3-oxo-(5Z,8Z,11Z,14Z)-eicosatetraenoyl-CoA → acetyl-coa + (3Z,6Z,9Z,12Z)-octadecatetraenoyl-CoA  (mitochondrion)
   Genes: Acaa2 or Hadhb

51. Dodecenoyl-CoA isomerase (n-3,C18:4)
   (3Z,6Z,9Z,12Z)-octadecatetraenoyl-CoA ⇌ (2Z,6Z,9Z,12Z)-octadecatetraenoyl-CoA  (mitochondrion)
   Genes: Eci2 or Eci1

52. 3-hydroxyacyl-CoA dehydratase (n-6,C18:3)
   h2o + (2Z,6Z,9Z,12Z)-octadecatetraenoyl-CoA ⇌ (S)-3-hydroxy-(6Z,9Z,12Z,15Z)-ocatadecatetraenoyl-CoA  (mitochondrion)
   Genes: Hadha

53. 3-hydroxyacyl-CoA dehydratase (n-3,C18:4)
   h2o + (2Z,6Z,9Z,12Z,15Z)-octadecapentenoyl-CoA ⇌ (S)-3-hydroxy-(6Z,9Z,12Z,15Z)-ocatadecatetraenoyl-CoA  (mitochondrion)
   Genes: Hadha

54. 3-hydroxyacyl-CoA dehydrogenase (n-6,C18:3)
   NAD+ + (S)-3-hydroxy-(6Z,9Z,12Z,15Z)-ocatadecatetraenoyl-CoA → H+ + NADH + 3-oxo-(6Z,9Z,12Z,15Z)-ocatadecatetraenoyl-CoA  (mitochondrion)
   Genes: Hadha

55. acetyl-CoA C-acyltransferase (n-3,C18:4)
   CoA + 3-oxo-(6Z,9Z,12Z,15Z)-ocatadecatetraenoyl-CoA → acetyl-coa + (4Z,7Z,10Z,13Z)-hexadecatetraenoyl-CoA  (mitochondrion)
   Genes: Acaa2 or Hadhb

56. acyl-CoA dehydrogenase (n-3,C16:4)
   FAD + (4Z,7Z,10Z,13Z)-hexadecatetraenoyl-CoA → FADH2 + (2Z,4Z,7Z,10Z,13Z)-hexadecapentenoyl-CoA  (mitochondrion)
   Genes: Acadl or Acadvl or Acad9

57. 2,4 Dienoyl-CoA reductase (n-3,C16:4)
   H+ + NADPH + (2Z,4Z,7Z,10Z,13Z)-hexadecapentenoyl-CoA ⇌ NADP+ + (3Z,7Z,10Z,13Z)-hexadecatetraenoyl-CoA  (mitochondrion)
   Genes: Decr1

58. Dodecenoyl-CoA isomerase (n-3,C16:4)
   2,7,10,13-hexadecatetraenoyl coenzyme a ⇌ (3Z,7Z,10Z,13Z)-hexadecatetraenoyl-CoA  (mitochondrion)
   Genes: Eci2 or Eci1

59. Fatty Acid Beta Oxidation (C18:4->C16:3), Mitochondrial
   h2o + CoA + NAD+ + (2Z,6Z,9Z,12Z)-octadecatetraenoyl-CoA → acetyl-coa + H+ + NADH + 4,7,10-hexadecatrienoyl coenzyme a  (mitochondrion)
   Genes: Hadha and Hadhb

60. Fatty Acid Beta Oxidation (C16:3->C16:4), Mitochondrial
   FAD + 4,7,10-hexadecatrienoyl coenzyme a → FADH2 + (2Z,4Z,7Z,10Z)-hexadecatetraenoyl-CoA  (mitochondrion)
   Genes: Acadvl or Acadl

61. Beta oxidation of long chain fatty acid
   h2o + CoA + NAD+ + (3Z,6Z,9Z,12Z)-octadecatetraenoyl-CoA → acetyl-coa + H+ + NADH + 4z,7z,10z-hexadecatrienoyl coenzyme a  (mitochondrion)
   Genes: (Acadl or Acadvl) and Hadha and Hadhb

62. Medium-Chain Acyl Coenzyme A Dehydrogenase
   o2 + 4z,7z,10z-hexadecatrienoyl coenzyme a → hydrogen peroxide + (2E,4Z,7Z,10Z)-hexadecatetraenoyl-CoA  (mitochondrion)
   Genes: Acadvl or Acadl or Acadm or Acad9

63. Beta Oxidation of Long Chain Fatty Acid
   9 h2o + 9 CoA + 9 NAD+ + 5 FAD + c20:4-coa → 10 acetyl-coa + 9 H+ + 9 NADH + 5 FADH2  (mitochondrion)
   Genes: Acads or Acads or Acadm or Acadm

64. Beta oxidation of long chain fatty acid
   h2o + CoA + NAD+ + FAD + c20:4-coa → acetyl-coa + H+ + NADH + FADH2 + (3Z,6Z,9Z,12Z)-octadecatetraenoyl-CoA  (mitochondrion)
   Genes: (Acadvl or Acadl) and Hadha and Hadhb

65. Acyl Coenzyme A Oxidase
   o2 + c20:4-coa → hydrogen peroxide + 2-trans-cis,cis,cis,cis-4,8,11,14-eicosapentaenoyl coenzyme a  (mitochondrion)
   Genes: Acox1

66. 2, 4-Dienoyl Coenzyme A Reductase (NADPH)
   H+ + NADPH + 2-trans-cis,cis,cis,cis-4,8,11,14-eicosapentaenoyl coenzyme a → NADP+ + trans-3-cis-8,11,14-eicosatetraenoyl coenzyme a  (mitochondrion)
   Genes: Decr1 or Decr2

67. Dodecenoyl Coenzyme A Isomerase
   trans-3-cis-8,11,14-eicosatetraenoyl coenzyme a → (2E,8Z,11Z,14Z)-icosatetraenoyl-CoA(4-)  (mitochondrion)
   Genes: Ech1 or Eci1 or Eci2

68. 3-hydroxyacyl-CoA dehydratase (n-6,C20:3)
   h2o + (2E,8Z,11Z,14Z)-icosatetraenoyl-CoA(4-) ⇌ 3(s)-hydroxy-dihomo-gama-linolenoyl coenzyme a  (mitochondrion)
   Genes: Hadha

69. 3-hydroxyacyl-CoA dehydrogenase (n-6,C20:3)
   NAD+ + 3(s)-hydroxy-dihomo-gama-linolenoyl coenzyme a → H+ + NADH + 3-oxo-dihomo-gama-linolenoyl-coa  (mitochondrion)
   Genes: Hadha

70. acetyl-CoA C-acyltransferase (n-6,C20:3)
   CoA + 3-oxo-dihomo-gama-linolenoyl-coa → acetyl-coa + gamma-linolenoyl-coa  (mitochondrion)
   Genes: Acaa2 or Hadhb

71. acyl-CoA dehydrogenase (n-6,C18:3)
   FAD + gamma-linolenoyl-coa → FADH2 + (2Z,6Z,9Z,12Z)-octadecatetraenoyl-CoA  (mitochondrion)
   Genes: Acadl or Acadvl or Acad9

72. Beta oxidation of long chain fatty acid
   h2o + CoA + NAD+ + FAD + gamma-linolenoyl-coa → acetyl-coa + H+ + NADH + FADH2 + 4z,7z,10z-hexadecatrienoyl coenzyme a  (mitochondrion)
   Genes: (Acadl or Acadvl) and Hadha and Hadhb

73. Beta Oxidation of Fatty Acid
   5 h2o + 5 CoA + 5 NAD+ + 2 o2 + gamma-linolenoyl-coa → 5 acetyl-coa + 5 H+ + 5 NADH + 2 hydrogen peroxide + octanoyl-coa (n-c8:0coa)  (mitochondrion)
   Genes: Acadm or Acads

74. acyl-CoA dehydrogenase (n-C8:0)
   FAD + octanoyl-coa (n-c8:0coa) → FADH2 + (2e)-octenoyl coenzyme a  (mitochondrion)
   Genes: Acadm or Acadl

75. Trans-Oct-2-Enoyl Coenzyme A Reductase
   NADP+ + octanoyl-coa (n-c8:0coa) ⇌ H+ + NADPH + (2e)-octenoyl coenzyme a  (mitochondrion)
   Genes: Pecr or Mecr

76. 3-hydroxyacyl-CoA dehydratase (n-C8:0)
   h2o + (2e)-octenoyl coenzyme a ⇌ (s)-3-hydroxyoctanoyl-coa  (mitochondrion)
   Genes: Hadha

77. 3-hydroxyacyl-CoA dehydrogenase (n-C8:0)
   NAD+ + (s)-3-hydroxyoctanoyl-coa → H+ + NADH + 3-oxo-octanoyl coenzyme a  (mitochondrion)
   Genes: Hadha or Ehhadh or Hadh or Hsd17b10 or Hadhb

78. acetyl-CoA C-acyltransferase (n-C8:0)
   CoA + 3-oxo-octanoyl coenzyme a → acetyl-coa + hexanoyl-coa (n-c6:0coa)  (mitochondrion)
   Genes: Acaa2 or Hadhb or Scp2

79. Trans-Hex-2-Enoyl Coenzyme A Reductase
   H+ + NADPH + trans-hex-2-enoyl-coa ⇌ NADP+ + hexanoyl-coa (n-c6:0coa)  (mitochondrion)
   Genes: Pecr or Mecr

80. Fatty Acid Beta Oxidation (C18:3->C16:3), Mitochondrial
   h2o + CoA + NAD+ + FAD + gamma-linolenoyl-coa → acetyl-coa + H+ + NADH + FADH2 + 4,7,10-hexadecatrienoyl coenzyme a  (mitochondrion)
   Genes: (Acadl or Acadvl) and Hadha and Hadhb

81. Medium-Chain Acyl Coenzyme A Dehydrogenase
   FAD + gamma-linolenoyl-coa → FADH2 + 2e,6z,9z,12z-octadecatetraenoyl coenzyme a  (mitochondrion)
   Genes: Acadvl or Acadl or Acadm or Acad9

82. Enoyl Coenzyme A Hydratase
   h2o + 2e,6z,9z,12z-octadecatetraenoyl coenzyme a → (S)-3-hydroxy-(6Z,9Z,12Z,15Z)-ocatadecatetraenoyl-CoA  (mitochondrion)
   Genes: Hadha or Echs1

83. Dodecenoyl-CoA isomerase (n-3,C22:5)
   2e,7z,10z,13z,16z-docosapentaenoyl-coa ⇌ (3Z,7Z,10Z,13Z,16Z)-docosapentaenoyl-CoA  (mitochondrion)
   Genes: Eci2 or Eci1

84. 2,4 Dienoyl-CoA reductase (n-3,C22:5)
   H+ + NADPH + (2Z,4Z,7Z,10Z,13Z,16Z)-docosahexaenoyl-CoA ⇌ NADP+ + (3Z,7Z,10Z,13Z,16Z)-docosapentaenoyl-CoA  (mitochondrion)
   Genes: Decr1

85. Beta oxidation of long chain fatty acid
   h2o + CoA + NAD+ + FAD + adrenyl coenzyme a → acetyl-coa + H+ + NADH + FADH2 + c20:4-coa  (mitochondrion)
   Genes: Acadvl and Hadha and Hadhb

86. Enoyl Coenzyme A Hydratase
   10 h2o + 10 CoA + 10 NAD+ + 6 FAD + adrenyl coenzyme a → 11 acetyl-coa + 10 H+ + 10 NADH + 6 FADH2  (mitochondrion)
   Genes: Hsd17b10 or Acadvl or Acadl or Acadm or Echs1 or Hadhb or Acaa2 or Acad9

87. Palmitoyl Coenzyme A:L-Carnitine O-Palmitoyltransferase
   2 H+ + l-carnitine + hexadec-2-enoyl-CoA ⇌ CoA + L-Palmitoylcarnitine  (mitochondrion)
   Genes: Cpt1a or Cpt2

88. Palmitoyl-CoA:L-carnitine O-palmitoyltransferase Fatty acid metabolism EC:2.3.1.21
   CoA + L-Palmitoylcarnitine → l-carnitine + palmitoyl-coa (n-c16:0coa)  (mitochondrion)
   Genes: Cpt1a and Cpt2

89. Fatty Acid Beta Oxidation (C16->C16Oh), Mitochondrial
   h2o + FAD + palmitoyl-coa (n-c16:0coa) → FADH2 + 3-hydroxyhexadecanoylcoa  (mitochondrion)
   Genes: Acadvl and Hadha

90. (S)-3-Hydroxyhexadecanoyl-CoA:NAD+ oxidoreductase Fatty acid elongation in mitochondria / Fatty acid metabolism EC:1.1.1.211 EC:1.1.1.35
   NAD+ + 3-hydroxyhexadecanoylcoa → H+ + NADH + 3-oxohexadecanoyl-coa  (mitochondrion)
   Genes: Hadha or Ehhadh or Hadh

91. myristoyl-CoA:acetylCoA C-myristoyltransferase Fatty acid elongation in mitochondria / Fatty acid metabolism EC:2.3.1.16
   CoA + 3-oxohexadecanoyl-coa → acetyl-coa + tetradecanoyl-coa (n-c14:0coa)  (mitochondrion)
   Genes: Hadhb or Scp2

92. acyl-CoA dehydrogenase (n-C14:0)
   FAD + tetradecanoyl-coa (n-c14:0coa) → FADH2 + (2e)-tetradecenoyl coenzyme a  (mitochondrion)
   Genes: Acadm or Acadl or Acadvl or Acad9

93. 3-hydroxyacyl-CoA dehydratase (n-C14:0)
   h2o + (2e)-tetradecenoyl coenzyme a ⇌ (s)-3-hydroxytetradecanoyl-coa  (mitochondrion)
   Genes: Hadha or Echs1 or Ehhadh

94. 3-hydroxyacyl-CoA dehydrogenase (n-C14:0)
   NAD+ + (s)-3-hydroxytetradecanoyl-coa → H+ + NADH + 3-oxotetradecanoyl-coa  (mitochondrion)
   Genes: Hadha or Ehhadh or Hadh or Hsd17b10 or Hadhb

95. acetyl-CoA C-acyltransferase (n-C14:0)
   CoA + 3-oxotetradecanoyl-coa → acetyl-coa + dodecanoyl-coa (n-c12:0coa)  (mitochondrion)
   Genes: Acaa2 or Hadhb or Scp2

96. acyl-CoA dehydrogenase (n-C12:0)
   FAD + dodecanoyl-coa (n-c12:0coa) → FADH2 + trans-dodec-2-enoyl-coa  (mitochondrion)
   Genes: Acadm or Acadl or Acadvl

97. 3-hydroxyacyl-CoA dehydratase (n-C12:0)
   h2o + trans-dodec-2-enoyl-coa ⇌ (s)-3-hydroxydodecanoyl-coa  (mitochondrion)
   Genes: Hadha

98. 3-hydroxyacyl-CoA dehydrogenase (n-C12:0)
   NAD+ + (s)-3-hydroxydodecanoyl-coa → H+ + NADH + 3-oxododecanoyl-coa  (mitochondrion)
   Genes: Hadha or Ehhadh or Hadh or Hsd17b10 or Hadhb

99. acetyl-CoA C-acyltransferase (n-C12:0)
   CoA + 3-oxododecanoyl-coa → acetyl-coa + decanoyl-coa (n-c10:0coa)  (mitochondrion)
   Genes: Acaa2 or Hadhb

100. mitochondrial acyl-CoA thioesterase (C10:0)
   h2o + decanoyl-coa (n-c10:0coa) → CoA + H+ + decanoate (n-c10:0)  (mitochondrion)
   Genes: Acot7 or Them4 or Acot13

101. fatty-acid--CoA ligase (n-C10:0), mitochondrial
   CoA + atp c10h12n5o13p3 + decanoate (n-c10:0) → amp c10h12n5o7p + diphosphate + decanoyl-coa (n-c10:0coa)  (mitochondrion)
   Genes: LOC100767739 or LOC100755056 or Acsm3 or LOC100767354 or LOC100755162

102. acyl-CoA dehydrogenase (n-C10:0)
   FAD + decanoyl-coa (n-c10:0coa) → FADH2 + trans-dec-2-enoyl-coa  (mitochondrion)
   Genes: Acadm or Acadl or Acadvl

103. dodecenoyl-Coenzyme A delta isomerase
   trans-dodec-2-enoyl-coa ⇌ 3Z-dodecenoyl-CoA  (mitochondrion)
   Genes: Eci1 or LOC100773350 or Eci2

104. Beta oxidation fatty acid
   h2o + CoA + NAD+ + 3Z-dodecenoyl-CoA → acetyl-coa + H+ + NADH + decanoyl-coa (n-c10:0coa)  (mitochondrion)
   Genes: (Eci1 or LOC100773350 or Eci2) and Hadha and Hadhb

105. Dodecenoyl Coenzyme A Isomerase
   trans-dodec-2-enoyl-coa ⇌ (5z)-dodecenoyl-coa  (mitochondrion)
   Genes: Ech1 or Eci1 or Eci2

106. acyl-CoA dehydrogenase (n-5,C12:1)
   FADH2 + (5z)-dodecenoyl-coa ⇌ FAD + trans,cis-dodeca-2,5-dienoyl coenzyme a  (mitochondrion)
   Genes: Acadl or Acadvl or Acad9

107. RE2915M
   FADH2 + trans,cis-dodeca-2,5-dienoyl coenzyme a ⇌ FAD + (5z)-dodecenoyl-coa  (mitochondrion)
   Genes: Acadm or Acadl or Acadsb or Acad11

108. Fatty Acid Beta Oxidation (C12:1->C10:1), Mitochondrial
   h2o + CoA + NAD+ + FAD + (5z)-dodecenoyl-coa → acetyl-coa + H+ + NADH + FADH2 + trans-3-decenoyl-CoA  (mitochondrion)
   Genes: Acadm and Echs1 and Hadh and Acaa2

109. Beta oxidation fatty acid
   h2o + CoA + NAD+ + trans-3-decenoyl-CoA → acetyl-coa + H+ + NADH + octanoyl-coa (n-c8:0coa)  (mitochondrion)
   Genes: (Eci1 or LOC100773350 or Eci2) and Hadha and Hadhb

110. 2,4 Dienoyl-CoA reductase (n-6,C10:1)
   H+ + NADPH + 2-trans-4-cis-decadienoyl-coa ⇌ NADP+ + trans-3-decenoyl-CoA  (mitochondrion)
   Genes: Decr1

111. trans-Dodec-2-enoyl-CoA reductase Fatty acid elongation in mitochondria EC:1.3.1.38
   NADP+ + dodecanoyl-coa (n-c12:0coa) ⇌ H+ + NADPH + trans-dodec-2-enoyl-coa  (mitochondrion)
   Genes: Pecr or Mecr

112. trans-Tetradec-2-enoyl-CoA reductase Fatty acid elongation in mitochondria EC:1.3.1.38
   NADP+ + tetradecanoyl-coa (n-c14:0coa) ⇌ H+ + NADPH + (2e)-tetradecenoyl coenzyme a  (mitochondrion)
   Genes: Pecr or Mecr

113. Beta oxidation of long chain fatty acid
   h2o + CoA + NAD+ + FAD + tetradecanoyl-coa (n-c14:0coa) → acetyl-coa + H+ + NADH + FADH2 + dodecanoyl-coa (n-c12:0coa)  (mitochondrion)
   Genes: Acadl and (Echs1 or Hadh or Hadha) and (Acaa2 or Hadhb)

114. Acyl-CoA Oxidase
   ubiquinone-10 + tetradecanoyl-coa (n-c14:0coa) → ubiquinol-10 + (2e)-tetradecenoyl coenzyme a  (mitochondrion)

115. Palmitoyl Coenzyme A:Oxygen 2-Oxidoreductase
   FAD + palmitoyl-coa (n-c16:0coa) → FADH2 + trans-hexadec-2-enoyl-coa  (mitochondrion)
   Genes: Acadm or Acadl or Acadvl or Acad9

116. 3-hydroxyacyl-CoA dehydratase (n-C16:0)
   h2o + trans-hexadec-2-enoyl-coa ⇌ (s)-3-hydroxyhexadecanoyl-coa  (mitochondrion)
   Genes: Hadha

117. 3-hydroxyacyl-CoA dehydrogenase (n-C16:0)
   NAD+ + (s)-3-hydroxyhexadecanoyl-coa → H+ + NADH + 3-oxohexadecanoyl-coa  (mitochondrion)
   Genes: Hsd17b10 or Hadha or Hadh

118. Beta Oxidation Fatty Acid
   4 h2o + 4 CoA + 4 NAD+ + 3 FAD + trans-hexadec-2-enoyl-coa → 4 acetyl-coa + 4 H+ + 4 NADH + 3 FADH2 + octanoyl-coa (n-c8:0coa)  (mitochondrion)
   Genes: Acadm or Acads

119. Trans-Hexadec-2-Enoyl Coenzyme A Reductase
   NADP+ + palmitoyl-coa (n-c16:0coa) ⇌ H+ + NADPH + trans-hexadec-2-enoyl-coa  (mitochondrion)
   Genes: Pecr or Mecr

120. carnitine transferase
   CoA + Docosa-4,7,10,13,16-pentaenoyl carnitine → l-carnitine + docosa-4,7,10,13,16-pentaenoyl coenzyme a  (mitochondrion)
   Genes: Cpt2

121. acyl-CoA dehydrogenase (n-3,C22:5)
   FAD + docosa-4,7,10,13,16-pentaenoyl coenzyme a → FADH2 + (2Z,4Z,7Z,10Z,13Z,16Z)-docosahexaenoyl-CoA  (mitochondrion)
   Genes: Acadvl

122. Beta oxidation of long chain fatty acid
   h2o + CoA + NAD+ + NADPH + FAD + docosa-4,7,10,13,16-pentaenoyl coenzyme a → acetyl-coa + NADH + NADP+ + FADH2 + c20:4-coa  (mitochondrion)
   Genes: Acadvl and Hadha and Hadhb and Decr1 and (Eci1 or LOC100773350 or Eci2)

123. Beta Oxidation of Fatty Acid
   2 h2o + 2 CoA + 2 NAD+ + docosa-4,7,10,13,16-pentaenoyl coenzyme a → 2 acetyl-coa + 2 H+ + 2 NADH + gamma-linolenoyl-coa  (mitochondrion)
   Genes: Acadm or Acads

124. Beta Oxidation of Long Chain Fatty Acid
   h2o + CoA + NAD+ + o2 + docosa-4,7,10,13,16-pentaenoyl coenzyme a → acetyl-coa + H+ + NADH + hydrogen peroxide + timnodonyl coenzyme a  (mitochondrion)
   Genes: Acads or Acadm

125. acyl-CoA dehydrogenase (n-3,C20:5)
   FAD + timnodonyl coenzyme a → FADH2 + (2Z,5Z,8Z,11Z,14Z,17Z)-eicosahexaenoyl-CoA  (mitochondrion)
   Genes: Acadvl

126. 3-hydroxyacyl-CoA dehydratase (n-3,C20:5)
   h2o + (2Z,5Z,8Z,11Z,14Z,17Z)-eicosahexaenoyl-CoA ⇌ (S)-3-hyroxy-(5Z,8Z,11Z,14Z,17Z)-eicosapentaenoyl-CoA  (mitochondrion)
   Genes: Hadha

127. 3-hydroxyacyl-CoA dehydrogenase (n-3,C20:5)
   NAD+ + (S)-3-hyroxy-(5Z,8Z,11Z,14Z,17Z)-eicosapentaenoyl-CoA → H+ + NADH + 3-oxo-(5Z,8Z,11Z,14Z,17Z)-eicosapentaenoyl-CoA  (mitochondrion)
   Genes: Hadha

128. acetyl-CoA C-acyltransferase (n-3,C20:5)
   CoA + 3-oxo-(5Z,8Z,11Z,14Z,17Z)-eicosapentaenoyl-CoA → acetyl-coa + (3z,6z,9z,12z,15z)-octadecapentaenoyl-coa (c18:5 fatty acyl-coa, derived from c20:5)  (mitochondrion)
   Genes: Acaa2 or Hadhb

129. Dodecenoyl-CoA isomerase (n-3,C18:5)
   (2Z,6Z,9Z,12Z,15Z)-octadecapentenoyl-CoA ⇌ (3z,6z,9z,12z,15z)-octadecapentaenoyl-coa (c18:5 fatty acyl-coa, derived from c20:5)  (mitochondrion)
   Genes: Eci2 or Eci1

130. Beta Oxidation of Fatty Acid
   h2o + CoA + NAD+ + timnodonyl coenzyme a → acetyl-coa + H+ + NADH + stearidonyl coenzyme a  (mitochondrion)
   Genes: Acadm or Acads

131. acyl-CoA dehydrogenase (n-3,C18:4)
   FAD + stearidonyl coenzyme a → FADH2 + (2Z,6Z,9Z,12Z,15Z)-octadecapentenoyl-CoA  (mitochondrion)
   Genes: Acadl or Acadvl or Acad9

132. Fatty Acid Beta Oxidation (C18:4->C16:4), Mitochondrial
   h2o + CoA + NAD+ + FAD + stearidonyl coenzyme a → acetyl-coa + H+ + NADH + FADH2 + (4Z,7Z,10Z,13Z)-hexadecatetraenoyl-CoA  (mitochondrion)
   Genes: (Acadl or Acadvl) and Hadha and Hadhb

133. Beta Oxidation of Fatty Acid
   5 h2o + 5 CoA + 5 NAD+ + FAD + stearidonyl coenzyme a → 5 acetyl-coa + 5 H+ + 5 NADH + FADH2 + octanoyl-coa (n-c8:0coa)  (mitochondrion)
   Genes: Acadm or Acads

134. Enoyl Coenzyme A Hydratase
   8 h2o + 8 CoA + 8 NAD+ + 4 FAD + stearidonyl coenzyme a → 9 acetyl-coa + 8 H+ + 8 NADH + 4 FADH2  (mitochondrion)
   Genes: Hsd17b10 or Acadvl or Acadl or Acadm or Echs1 or Hadhb or Acaa2 or Acad9

135. Enoyl Coenzyme A Hydratase
   9 h2o + 9 CoA + 9 NAD+ + 4 FAD + timnodonyl coenzyme a → 10 acetyl-coa + 9 H+ + 9 NADH + 4 FADH2  (mitochondrion)
   Genes: Hsd17b10 or Acadvl or Acadl or Acadm or Echs1 or Hadhb or Acaa2 or Acad9

136. Fatty Acid Beta Oxidation (C22:5->C22:6), Mitochondrial
   FAD + docosa-4,7,10,13,16-pentaenoyl coenzyme a → FADH2 + 2,4,7,10,13,16-docosahexenoyl coenzyme a  (mitochondrion)
   Genes: Acadvl

137. Fatty Acid Beta Oxidation (C22:6->C22:5), Mitochondrial
   H+ + NADPH + 2,4,7,10,13,16-docosahexenoyl coenzyme a → NADP+ + 3,7,10,13,16-docosapentenoyl coenzyme a  (mitochondrion)
   Genes: Decr1

138. Isomerization (C22:5), Mitochondrial
   3,7,10,13,16-docosapentenoyl coenzyme a → 2,7,10,13,16-docosapentenoyl coenzyme a  (mitochondrion)
   Genes: Eci1

139. Fatty Acid Beta Oxidation (C22:5->C20:4), Mitochondrial
   h2o + CoA + NAD+ + 2,7,10,13,16-docosapentenoyl coenzyme a → acetyl-coa + H+ + NADH + 5,8,11,14-eicosatetraenoyl coenzyme a  (mitochondrion)
   Genes: Hadha and Hadhb

140. Fatty Acid Beta Oxidation (C20:4->C18:4), Mitochondrial
   h2o + CoA + NAD+ + FAD + 5,8,11,14-eicosatetraenoyl coenzyme a → acetyl-coa + H+ + NADH + FADH2 + (3Z,6Z,9Z,12Z)-octadecatetraenoyl-CoA  (mitochondrion)
   Genes: (Acadvl or Acadl) and Hadha and Hadhb

141. Enoyl Coenzyme A Hydratase
   10 h2o + 10 CoA + 10 NAD+ + 5 FAD + docosa-4,7,10,13,16-pentaenoyl coenzyme a → 11 acetyl-coa + 10 H+ + 10 NADH + 5 FADH2  (mitochondrion)
   Genes: Hsd17b10 or Acadvl or Acadl or Acadm or Echs1 or Hadhb or Acaa2 or Acad9

142. carnitine O-palmitoyltransferase
   docosa-4,7,10,13,16-pentaenoyl coenzyme a + l-carnitine ⇌ CoA + Docosa-4,7,10,13,16-pentaenoyl carnitine  (cytosol)
   Genes: Cpt1c or Cpt1b or Cpt1a

143. carnitine transferase
   arachidyl coenzyme a + l-carnitine ⇌ CoA + arachidyl carnitine  (cytosol)
   Genes: Cpt1c or Cpt1b or Cpt1a

144. transport into the mitochondria (carnitine)
   arachidyl carnitine [cytosol] → arachidyl carnitine [mitochondrion]
   Genes: Slc25a20

145. carnitine transferase
   CoA + arachidyl carnitine → l-carnitine + arachidyl coenzyme a  (mitochondrion)
   Genes: Cpt2

146. Beta oxidation of long chain fatty acid
   h2o + CoA + NAD+ + FAD + arachidyl coenzyme a → acetyl-coa + H+ + NADH + FADH2 + stearoyl-coa (n-c18:0coa)  (mitochondrion)
   Genes: Acadm or Acadl or (Acadvl and Hadha and Hadhb and Decr1 and Eci1) or LOC100773350 or Eci2

147. Beta oxidation of long chain fatty acid
   h2o + CoA + NAD+ + FAD + stearoyl-coa (n-c18:0coa) → acetyl-coa + H+ + NADH + FADH2 + palmitoyl-coa (n-c16:0coa)  (mitochondrion)
   Genes: Acadl and (Echs1 or Hadh or Hadha) and (Acaa2 or Hadhb)

148. Fatty Acid Beta Oxidation (C18->C18Oh), Mitochondrial
   h2o + FAD + stearoyl-coa (n-c18:0coa) → FADH2 + 3-hydroxyoctadecanoyl-coa(4-)  (mitochondrion)
   Genes: (Acadl or Acadvl) and Hadha

149. 3-hydroxyacyl-CoA dehydratase (n-C18:0)
   h2o + trans-octadec-2-enoyl-coa ⇌ 3-hydroxyoctadecanoyl-coa(4-)  (mitochondrion)
   Genes: Hadha

150. 3-hydroxyacyl-CoA dehydrogenase (n-C18:0)
   NAD+ + 3-hydroxyoctadecanoyl-coa(4-) → H+ + NADH + 3-oxooctadecanoyl-coa(4-)  (mitochondrion)
   Genes: Hadha or Hadh

151. acetyl-CoA C-acyltransferase (n-C18:0)
   CoA + 3-oxooctadecanoyl-coa(4-) → acetyl-coa + palmitoyl-coa (n-c16:0coa)  (mitochondrion)
   Genes: Acaa2 or Hadhb

152. Transport of (S)-3-Hydroxyoctadecanoyl Coenzyme A from Mitochondria into the Cytosol
   3-hydroxyoctadecanoyl-coa(4-) [mitochondrion] ⇌ 3-hydroxyoctadecanoyl-coa(4-) [cytosol]
   Genes: Dbi

153. Very-Long-Chain (3R)-3-Hydroxyacyl Coenzyme A Dehydratase
   3-hydroxyoctadecanoyl-coa(4-) → h2o + trans-octadec-2-enoyl-coa  (cytosol)
   Genes: Hacd3 or Higd2a or Hacd1 or Hacd4 or Hacd2

154. acyl-CoA thioesterase (C18:12)
   h2o + trans-octadec-2-enoyl-coa → H+ + CoA + elaidic acid  (cytosol)
   Genes: Acot7 or Acot11 or Acot13 or Acot12 or Them4

155. fatty-acid--CoA ligase
   atp c10h12n5o13p3 + CoA + elaidic acid → amp c10h12n5o7p + diphosphate + trans-octadec-2-enoyl-coa  (cytosol)
   Genes: Acsl1 or Acsl3 or Acsbg1 or Acsl4 or Acsl6 or LOC100772169 or Acsbg2 or Acsl5 or LOC100773414 or Slc27a3

156. Fatty Acyl Coenzyme A Desaturase (N-C18:1CoA -> N-C18:2CoA)
   H+ + NADH + o2 + trans-octadec-2-enoyl-coa → 2 h2o + NAD+ + 6Z,9Z-octadecadienoyl-CoA  (cytosol)
   Genes: Fads2

157. acyl-CoA thioesterase (C18:22)
   h2o + 6Z,9Z-octadecadienoyl-CoA → H+ + CoA + linoelaidic acid (all trans c18:2)  (cytosol)
   Genes: Acot7 or Acot11 or Acot13 or LOC100773433

158. fatty-acid--CoA ligase
   atp c10h12n5o13p3 + CoA + linoelaidic acid (all trans c18:2) → amp c10h12n5o7p + diphosphate + 6Z,9Z-octadecadienoyl-CoA  (cytosol)
   Genes: Acsl1 or Acsl3 or Acsbg1 or Acsl4 or Acsl6 or LOC100772169 or Acsbg2 or Acsl5 or LOC100773414 or Slc27a3

159. Very-Long-Chain 3-Oxoacyl Coenzyme A Synthase
   H+ + malonyl coa c24h33n7o19p3s + 6Z,9Z-octadecadienoyl-CoA → co2 + CoA + 3-oxo-eicosadienoyl coenzyme a  (cytosol)
   Genes: Elovl5 or Elovl1 or Elovl4 or Elovl3 or Elovl7 or LOC100763438 or Elovl2

160. Very-Long-Chain 3-Oxoacyl Coenzyme A Reductase
   H+ + NADPH + 3-oxo-eicosadienoyl coenzyme a → NADP+ + 3(s)-hydroxy-3-oxo-eicosadienoyl coenzyme a  (cytosol)
   Genes: Hsd17b12

161. Very-Long-Chain (3R)-3-Hydroxyacyl Coenzyme A Dehydratase
   3(s)-hydroxy-3-oxo-eicosadienoyl coenzyme a → h2o + trans,cis-2,8,11-eicosatrienoyl coenzyme a  (cytosol)
   Genes: Hacd3 or Higd2a or Hacd1 or Hacd4 or Hacd2

162. Very-Long-Chain Enoyl Coenzyme A Reductase
   H+ + NADPH + trans,cis-2,8,11-eicosatrienoyl coenzyme a → NADP+ + 8z,11z-eicosadienoyl coenzyme a  (cytosol)
   Genes: Tecr or Tecrl

163. Long-Chain-Fatty-Acid Coenzyme A Ligase
   atp c10h12n5o13p3 + CoA + 8z,11z-eicosadienoic acid ⇌ amp c10h12n5o7p + diphosphate + 8z,11z-eicosadienoyl coenzyme a  (cytosol)
   Genes: Acsl4 or Acsbg1 or Acsl3 or Acsbg2 or Slc27a2 or Acsl1 or Acsl6 or Acsl5

164. Palmitoyl Coenzyme A Hydrolase
   h2o + 8z,11z-eicosadienoyl coenzyme a → H+ + CoA + 8z,11z-eicosadienoic acid  (cytosol)
   Genes: LOC100753222 or LOC100753824 or Acot7 or Baat or LOC100756541 or Them5 or Them4 or LOC100772859 or LOC100773433 or LOC118238884

165. HMR 2365
   H+ + o2 + NADPH + 8z,11z-eicosadienoyl coenzyme a → 2 h2o + NADP+ + 5z,8z,11z-eicosatrienoyl coenzyme a  (cytosol)
   Genes: Fads2 or Fads1 or Fads3

166. Long-Chain-Fatty-Acid Coenzyme A Ligase
   atp c10h12n5o13p3 + CoA + 5z,8z,11z-eicosatrienoic acid ⇌ amp c10h12n5o7p + H+ + diphosphate + 5z,8z,11z-eicosatrienoyl coenzyme a  (cytosol)
   Genes: Acsl4 or Acsbg1 or Acsl3 or Acsbg2 or Slc27a2 or Acsl1 or Acsl6 or Acsl5

167. Palmitoyl Coenzyme A Hydrolase
   h2o + 5z,8z,11z-eicosatrienoyl coenzyme a → CoA + 5z,8z,11z-eicosatrienoic acid  (cytosol)
   Genes: LOC100753222 or LOC100753824 or Acot7 or Baat or LOC100756541 or Them5 or Them4 or LOC100772859 or LOC100773433 or LOC118238884

168. Carnitine O-Palmitoyltransferase
   l-carnitine + 5z,8z,11z-eicosatrienoyl coenzyme a ⇌ CoA + 5z,8z,11z-eicosatrienoylcarnitine  (cytosol)
   Genes: Cpt1a or Cpt1c or Cpt1b

169. Carnitine O-Palmitoyltransferase
   l-carnitine + 8z,11z-eicosadienoyl coenzyme a ⇌ CoA + 8z,11z-eicosadienoylcarnitine  (cytosol)
   Genes: Cpt1a or Cpt1c or Cpt1b

170. carnitine O-palmitoyltransferase
   l-carnitine + 6Z,9Z-octadecadienoyl-CoA ⇌ CoA + linoelaidyl carnitine  (cytosol)
   Genes: Cpt1b or Cpt1a or Cpt1c

171. transport into the mitochondria (carnitine)
   linoelaidyl carnitine [cytosol] → linoelaidyl carnitine [mitochondrion]
   Genes: Slc25a20

172. carnitine transferase
   CoA + linoelaidyl carnitine → l-carnitine + 6Z,9Z-octadecadienoyl-CoA  (mitochondrion)
   Genes: Cpt2

173. acyl-CoA dehydrogenase (n-6,C18:2)
   FAD + 6Z,9Z-octadecadienoyl-CoA → FADH2 + trans,trans,trans-2,9,12-octadecatrienoyl-coa  (mitochondrion)
   Genes: Acadm or Acadl or Acadvl or Acad9

174. 3-hydroxyacyl-CoA dehydratase (n-6,C18:2)
   h2o + trans,trans,trans-2,9,12-octadecatrienoyl-coa → (3S)-3-Hydroxylinoleoyl-CoA  (mitochondrion)
   Genes: Hadha

175. 3-hydroxyacyl-CoA dehydrogenase (n-6,C18:2)
   NAD+ + (3S)-3-Hydroxylinoleoyl-CoA → H+ + NADH + 3-oxo-(9E,12E)-octadecadienoyl-CoA  (mitochondrion)
   Genes: Hsd17b10 or Hadha or Hadh

176. acetyl-CoA C-acyltransferase (n-6,C18:2)
   CoA + 3-oxo-(9E,12E)-octadecadienoyl-CoA → acetyl-coa + trans7,10-hexadecadienoyl coenzyme a  (mitochondrion)
   Genes: Acaa2 or Hadhb

177. acyl-CoA dehydrogenase (n-6,C16:2)
   FAD + trans7,10-hexadecadienoyl coenzyme a → FADH2 + trans,trans,trans-2,7,10-hexadecatrienoyl-coa  (mitochondrion)
   Genes: Acadm or Acadl or Acadvl or Acad9

178. 3-hydroxyacyl-CoA dehydratase (n-6,C16:2)
   h2o + trans,trans,trans-2,7,10-hexadecatrienoyl-coa → (S)-3-Hydroxy-7Z,10Z-Hexadecadienoyl-CoA  (mitochondrion)
   Genes: Hadha

179. 3-hydroxyacyl-CoA dehydrogenase (n-6,C16:2)
   NAD+ + (S)-3-Hydroxy-7Z,10Z-Hexadecadienoyl-CoA → H+ + NADH + 3-Oxo-7Z,10Z-Hexadecadienoyl-CoA  (mitochondrion)
   Genes: Hsd17b10 or Hadha or Hadh

180. acetyl-CoA C-acyltransferase (n-6,C16:2)
   CoA + 3-Oxo-7Z,10Z-Hexadecadienoyl-CoA → acetyl-coa + trans5,8tetradecadienoyl coenzyme a  (mitochondrion)
   Genes: Acaa2 or Hadhb

181. acyl-CoA dehydrogenase (n-6,C14:2)
   FAD + trans5,8tetradecadienoyl coenzyme a → FADH2 + trans,trans,trans-2,5,8-tetradecatrienoyl-coa  (mitochondrion)
   Genes: Acadm or Acadl or Acadvl or Acad9

182. 3-hydroxyacyl-CoA dehydratase (n-6,C14:2)
   h2o + trans,trans,trans-2,5,8-tetradecatrienoyl-coa → (S)-3-hydroxy-(5E,8E)-tetradecadienoyl-CoA  (mitochondrion)
   Genes: Hadha

183. 3-hydroxyacyl-CoA dehydrogenase (n-6,C14:2)
   NAD+ + (S)-3-hydroxy-(5E,8E)-tetradecadienoyl-CoA → H+ + NADH + (S)-3-hydroxy-(5E,8E)-tetradecadienoyl-CoA  (mitochondrion)
   Genes: Hsd17b10 or Hadha or Hadh

184. acetyl-CoA C-acyltransferase (n-6,C14:2)
   CoA + (S)-3-hydroxy-(5E,8E)-tetradecadienoyl-CoA → acetyl-coa + trans 3,6 dodecadienoyl coenzyme a  (mitochondrion)
   Genes: Acaa2 or Hadhb

185. Dodecenoyl-CoA isomerase (n-6,C12:2)
   trans 3,6 dodecadienoyl coenzyme a ⇌ trans 2,6 dodecadienoyl coenzyme a  (mitochondrion)
   Genes: Eci1

186. 3-hydroxyacyl-CoA dehydratase (n-6,C12:1)
   h2o + trans 2,6 dodecadienoyl coenzyme a → (3s)-3-hydroxydodec-cis-6-enoyl-coa  (mitochondrion)
   Genes: Hadha

187. 3-hydroxyacyl-CoA dehydratase (n-6,C12:2)
   h2o + (2-trans,6-cis)-dodeca-2,6-dienoyl-CoA ⇌ (3s)-3-hydroxydodec-cis-6-enoyl-coa  (mitochondrion)
   Genes: Hadha

188. 3-hydroxyacyl-CoA dehydrogenase (n-6,C12:1)
   NAD+ + (3s)-3-hydroxydodec-cis-6-enoyl-coa → H+ + NADH + 3-oxolaur-6-cis-enoyl-coa  (mitochondrion)
   Genes: Hadha or Hadh

189. acetyl-CoA C-acyltransferase (n-6,C12:1)
   CoA + 3-oxolaur-6-cis-enoyl-coa → acetyl-coa + trans4decenoyl coenzyme a  (mitochondrion)
   Genes: Acaa2 or Hadhb

190. acyl-CoA dehydrogenase (n-6,C10:1)
   FAD + trans4decenoyl coenzyme a → FADH2 + cis2trans4decadienoyl coenzyme a  (mitochondrion)
   Genes: Acadm or Acadl or Acadvl or Acad9

191. 3-hydroxyacyl-CoA dehydrogenase (n-6,C10:1)
   H+ + NADH + cis2trans4decadienoyl coenzyme a → NAD+ + trans-3-decenoyl-CoA  (mitochondrion)
   Genes: Hadha or Hadh

192. acetyl-CoA C-acyltransferase (n-6,C12:1)
   CoA + 3-oxolaur-6-cis-enoyl-coa → acetyl-coa + 4-cis-decenoyl-coa (c10:1 fatty acyl-coa, derived from c18:2)  (mitochondrion)
   Genes: Acaa2 or Hadhb

193. acyl-CoA dehydrogenase (n-6,C10:1)
   FAD + 4-cis-decenoyl-coa (c10:1 fatty acyl-coa, derived from c18:2) → FADH2 + 2-trans-4-cis-decadienoyl-coa  (mitochondrion)
   Genes: Acadl or Acadvl or Acad9

194. 2, 4-Dienoyl Coenzyme A Reductase (NADPH)
   H+ + NADH + 2-trans-4-cis-decadienoyl-coa → NAD+ + trans-3-decenoyl-CoA  (mitochondrion)
   Genes: Decr1 or Decr2

195. Hydrolysis of Trans7, 10-Hexadecadienoylcoa to 7Z, 10Z-Hexadecadienoic Acid
   h2o + trans7,10-hexadecadienoyl coenzyme a → CoA + H+ + 7z,10z-hexadecadienoic acid  (mitochondrion)
   Genes: Acot13

Subsystem: FATTY ACID METABOLISM